# Biosynthesis of nucleotide sugars - Desulfitobacterium dichloroeliminans
KEGG pathway ddl01250
Organism: Desulfitobacterium dichloroeliminans (Prokaryotes > Bacteria > Clostridia > Desulfitobacterium)
Derived from the reference map by orthology, which does not show that the pathway is active here.
Class: Pathway map

## UDP-MurNAc biosynthesis, Fru-6P => UDP-MurNAc (module M00995, complete in this genome)
1) D-Fructose 6-phosphate => D-Glucosamine 6-phosphate. L-Glutamine + D-Fructose 6-phosphate <=> L-Glutamate + D-Glucosamine 6-phosphate (R00768, EC 2.6.1.16). Catalysed by glutamine---fructose-6-phosphate transaminase (isomerizing): Desdi_0623.
2) D-Glucosamine 6-phosphate => alpha-D-Glucosamine 1-phosphate. alpha-D-Glucosamine 1-phosphate <=> D-Glucosamine 6-phosphate (R02060, EC 5.4.2.10). Catalysed by phosphoglucosamine mutase: Desdi_0622.
3) alpha-D-Glucosamine 1-phosphate => N-Acetyl-alpha-D-glucosamine 1-phosphate. Acetyl-CoA + alpha-D-Glucosamine 1-phosphate <=> CoA + N-Acetyl-alpha-D-glucosamine 1-phosphate (R05332, EC 2.3.1.157). Catalysed by bifunctional UDP-N-acetylglucosamine pyrophosphorylase / glucosamine-1-phosphate N-acetyltransferase: Desdi_0055.
4) N-Acetyl-alpha-D-glucosamine 1-phosphate => UDP-N-acetyl-alpha-D-glucosamine. UTP + N-Acetyl-alpha-D-glucosamine 1-phosphate <=> Diphosphate + UDP-N-acetyl-alpha-D-glucosamine (R00416, EC 2.7.7.23). Catalysed by bifunctional UDP-N-acetylglucosamine pyrophosphorylase / glucosamine-1-phosphate N-acetyltransferase: Desdi_0055.
5) UDP-N-acetyl-alpha-D-glucosamine => UDP-N-acetyl-3-(1-carboxyvinyl)-D-glucosamine. Phosphoenolpyruvate + UDP-N-acetyl-alpha-D-glucosamine <=> UDP-N-acetyl-3-(1-carboxyvinyl)-D-glucosamine + Orthophosphate (R00660, EC 2.5.1.7). Catalysed by UDP-N-acetylglucosamine 1-carboxyvinyltransferase: Desdi_2803, Desdi_3435.
6) UDP-N-acetyl-3-(1-carboxyvinyl)-D-glucosamine => UDP-N-acetylmuramate. UDP-N-acetylmuramate + NAD+ <=> UDP-N-acetyl-3-(1-carboxyvinyl)-D-glucosamine + NADH + H+ (R03191, EC 1.3.1.98). Catalysed by UDP-N-acetylmuramate dehydrogenase: Desdi_2804. Alternatively: UDP-N-acetylmuramate + NADP+ <=> UDP-N-acetyl-3-(1-carboxyvinyl)-D-glucosamine + NADPH + H+ (R03192, EC 1.3.1.98). Catalysed by UDP-N-acetylmuramate dehydrogenase: Desdi_2804.

## dTDP-L-Rha biosynthesis, Glc-1P => dTDP-L-Rha (module M00793, complete in this genome)
1) D-Glucose 1-phosphate => dTDP-glucose. dTTP + D-Glucose 1-phosphate <=> Diphosphate + dTDP-glucose (R02328, EC 2.7.7.24). Catalysed by glucose-1-phosphate thymidylyltransferase: Desdi_1484, Desdi_2958.
2) dTDP-glucose => dTDP-4-oxo-6-deoxy-D-glucose. dTDP-glucose <=> dTDP-4-oxo-6-deoxy-D-glucose + H2O (R06513, EC 4.2.1.46). Catalysed by dTDP-glucose 4,6-dehydratase: Desdi_0658, Desdi_1485, Desdi_1542, Desdi_3169.
3) dTDP-4-oxo-6-deoxy-D-glucose <=> dTDP-4-dehydro-beta-L-rhamnose (R06514, EC 5.1.3.13). Catalysed by dTDP-4-dehydrorhamnose 3,5-epimerase: Desdi_1486.
4) dTDP-4-dehydro-beta-L-rhamnose => dTDP-L-rhamnose. dTDP-L-rhamnose + NADP+ <=> dTDP-4-dehydro-beta-L-rhamnose + NADPH + H+ (R02777, EC 1.1.1.133). Catalysed by dTDP-4-dehydrorhamnose reductase: Desdi_1483, Desdi_2896.

## UDP-Glc biosynthesis, Glc => UDP-Glc (module M00549, complete in this genome)
1) alpha-D-Glucose => alpha-D-Glucose 6-phosphate. ATP + alpha-D-Glucose <=> ADP + alpha-D-Glucose 6-phosphate (R01786, EC 2.7.1.2). Catalysed by glucokinase: Desdi_2207.
2) alpha-D-Glucose 6-phosphate => D-Glucose 1-phosphate. D-Glucose 1-phosphate <=> alpha-D-Glucose 6-phosphate (R00959, EC 5.4.2.2). Catalysed by phosphoglucomutase: Desdi_1936.
3) D-Glucose 1-phosphate => UDP-glucose. UTP + D-Glucose 1-phosphate <=> Diphosphate + UDP-glucose (R00289, EC 2.7.7.9). Catalysed by UTP--glucose-1-phosphate uridylyltransferase: Desdi_3244.

## UDP-Galf biosynthesis, UDP-Glc => UDP-Galf (module M01004, complete in this genome)
1) UDP-glucose <=> UDP-alpha-D-galactose (R00291, EC 5.1.3.2). Catalysed by UDP-glucose 4-epimerase: Desdi_3161, Desdi_3172.
2) UDP-alpha-D-galactose <=> UDP-alpha-D-galactofuranose (R00505, EC 5.4.99.9). Catalysed by UDP-galactopyranose mutase: Desdi_3187.

## UDP-L-FucNAc biosynthesis, UDP-GlcNAc => UDP-L-FucNAc (module M00923, partly present)
1) UDP-N-acetyl-alpha-D-glucosamine => UDP-2-acetamido-2,6-dideoxy-beta-L-arabino-hexos-4-ulose. UDP-N-acetyl-alpha-D-glucosamine <=> UDP-2-acetamido-2,6-dideoxy-beta-L-arabino-hexos-4-ulose + H2O (R09697, EC 4.2.1.115). Catalysed by UDP-N-acetylglucosamine 4,6-dehydratase: Desdi_2897.
2) UDP-2-acetamido-2,6-dideoxy-beta-L-arabino-hexos-4-ulose => UDP-2-acetamido-2,6-dideoxy-beta-L-lyxo-4-hexulose. Reaction R12553. No gene is listed for this step.
3) UDP-2-acetamido-2,6-dideoxy-beta-L-lyxo-4-hexulose => UDP-2-acetamido-2,6-dideoxy-beta-L-talose. Reaction R12552. No gene is listed for this step.
4) UDP-2-acetamido-2,6-dideoxy-beta-L-talose <=> UDP-N-acetyl-beta-L-fucosamine (R10676, EC 5.1.3.28). Catalysed by UDP-N-acetyl-L-fucosamine synthase: Desdi_2895.

## Further reactions
* UDP-N-acetyl-alpha-D-glucosamine => UDP-N-acetyl-2-amino-2-deoxy-D-glucuronate. UDP-N-acetyl-alpha-D-glucosamine + 2 NAD+ + H2O <=> UDP-N-acetyl-2-amino-2-deoxy-D-glucuronate + 2 NADH + 2 H+ (R00421, EC 1.1.1.136). Catalysed by UDP-N-acetyl-D-glucosamine dehydrogenase: Desdi_3237.
* UDP-N-acetyl-2-amino-2-deoxy-D-glucuronate => UDP-2-acetamido-2-deoxy-alpha-D-ribo-hex-3-uluronate. UDP-N-acetyl-2-amino-2-deoxy-D-glucuronate + NAD+ <=> UDP-2-acetamido-2-deoxy-alpha-D-ribo-hex-3-uluronate + NADH + H+ (R10140, EC 1.1.1.335). Catalysed by UDP-N-acetyl-2-amino-2-deoxyglucuronate dehydrogenase: Desdi_3236.
* GDP-4-dehydro-6-deoxy-D-mannose => GDP-4-amino-4,6-dideoxy-alpha-D-mannose. GDP-4-amino-4,6-dideoxy-alpha-D-mannose + 2-Oxoglutarate <=> GDP-4-dehydro-6-deoxy-D-mannose + L-Glutamate (R10460, EC 2.6.1.102). Catalysed by perosamine synthetase: Desdi_3212.
* dTDP-4-oxo-6-deoxy-D-glucose => dTDP-4-amino-4,6-dideoxy-D-galactose. dTDP-4-amino-4,6-dideoxy-D-galactose + 2-Oxoglutarate <=> dTDP-4-oxo-6-deoxy-D-glucose + L-Glutamate (R04438, EC 2.6.1.59). Catalysed by dTDP-4-amino-4,6-dideoxygalactose transaminase: Desdi_2976.
* 2,4-Diacetamido-2,4,6-trideoxy-D-mannopyranose => N,N'-Diacetyllegionaminate. 2,4-Diacetamido-2,4,6-trideoxy-D-mannopyranose + Phosphoenolpyruvate + H2O <=> N,N'-Diacetyllegionaminate + Orthophosphate (R10304, EC 2.5.1.101). Catalysed by N,N'-diacetyllegionaminate synthase: Desdi_3209.
* UDP-N-acetyl-alpha-D-glucosamine <=> UDP-N-acetyl-D-mannosamine (R00420, EC 5.1.3.14). Catalysed by UDP-N-acetylglucosamine 2-epimerase (non-hydrolysing): Desdi_3447.
* D-Glucose 1-phosphate => ADP-glucose. ATP + D-Glucose 1-phosphate <=> Diphosphate + ADP-glucose (R00948, EC 2.7.7.27). Catalysed by glucose-1-phosphate adenylyltransferase: Desdi_2211, Desdi_2212.
* alpha-D-Glucose 6-phosphate <=> D-Fructose 6-phosphate (R13199, EC 5.3.1.9). Catalysed by glucose-6-phosphate isomerase: Desdi_2208.
* UDP-L-arabinose <=> UDP-L-arabinofuranose (R09009, EC 5.4.99.9). Catalysed by UDP-galactopyranose mutase: Desdi_3187.

## Modules complete in this genome
* UDP-Glc biosynthesis, Glc => UDP-Glc (M00549)
* dTDP-L-Rha biosynthesis, Glc-1P => dTDP-L-Rha (M00793)
* UDP-GlcNAc biosynthesis, prokaryotes, Fru-6P => UDP-GlcNAc (M00909)
* UDP-MurNAc biosynthesis, Fru-6P => UDP-MurNAc (M00995)
* UDP-Galf biosynthesis, UDP-Glc => UDP-Galf (M01004)
